One carbon pool by folate in Lactobacillus delbrueckii subsp. bulgaricus 2038
Subsystem of Lactobacillus delbrueckii subsp. bulgaricus 2038 (Tjmoutinho/Lactobacillus), a genome-scale metabolic model of Lactobacillus delbrueckii subsp. bulgaricus 2038. It holds 11 reactions and 7 genes.
The model file names no subsystems; reactions are grouped by the subsystem or pathway that their identifiers have in BiGG, VMH, KEGG or MetaCyc, so a group may be only a fragment of its pathway.

1. 5-methyltetrahydrofolate:NADP+ oxidoreductase, EC 1.5.1.20
   NADP + 5-Methyltetrahydrofolate <=> NADPH + H+ + 5-10-Methylenetetrahydrofolate  (cytosol)
   Genes: 353496_._3_._peg_._1246

2. 5,10-methylenetetrahydrofolate:NADP+ oxidoreductase, EC 1.5.1.5
   NADP + 5-10-Methylenetetrahydrofolate <=> NADPH + 5-10-Methenyltetrahydrofolate  (cytosol)
   Genes: 353496_._3_._peg_._1337 and 353496_._3_._peg_._1337

3. 5,10-Methenyltetrahydrofolate 5-hydrolase(decyclizing), EC 3.5.4.9
   H2O + 5-10-Methenyltetrahydrofolate <=> H+ + 10-Formyltetrahydrofolate  (cytosol)
   Genes: 353496_._3_._peg_._954 or (353496_._3_._peg_._1337 and 353496_._3_._peg_._1337)

4. Formate:tetrahydrofolate ligase (ADP-forming), EC 6.3.4.3
   ATP + Formate + Tetrahydrofolate <=> ADP + Phosphate + 10-Formyltetrahydrofolate  (cytosol)
   Genes: 353496_._3_._peg_._954

5. rxn03005, EC 2.1.2.2
   2 H+ + Tetrahydrofolate + N-Formyl-GAR <=> H2O + 5-10-Methenyltetrahydrofolate + GAR  (cytosol)
   Genes: 353496_._3_._peg_._1351

6. S-Aminomethyldihydrolipoylprotein:(6S)-tetrahydrofolate aminomethyltransferase (ammonia-forming), EC 2.1.2.10
   H2O + 5-10-Methenyltetrahydrofolate <=> H+ + 5-Formyltetrahydrofolate  (cytosol)
   Genes: 353496_._3_._peg_._1351

7. 5-Formyltetrahydrofolate:L-glutamate N-formiminotransferase, EC 2.1.2.5
   L-Glutamate + 5-Formyltetrahydrofolate <=> H+ + Tetrahydrofolate + N-Formyl-L-glutamate  (cytosol)
   Genes: 353496_._3_._peg_._1324

8. 5,6,7,8-Tetrahydrofolate:NADP+ oxidoreductase, EC 1.5.1.3
   NADP + Tetrahydrofolate <=> NADPH + H+ + Dihydrofolate  (cytosol)
   Genes: 353496_._3_._peg_._738

9. Dihydrofolate:NADP+ oxidoreductase, EC 1.5.1.3
   NADP + Dihydrofolate <=> NADPH + H+ + Folate  (cytosol)
   Genes: 353496_._3_._peg_._738

10. 5-Formyltetrahydrofolate cyclo-ligase (ADP-forming), EC 6.3.3.2
   ATP + 5-Formyltetrahydrofolate => ADP + Phosphate + 5-10-Methenyltetrahydrofolate  (cytosol)
   Genes: 353496_._3_._peg_._1388

11. 5-methyltetrahydrofolate:NAD+ oxidoreductase, EC 1.5.1.20
   NAD + 5-Methyltetrahydrofolate <=> NADH + H+ + 5-10-Methylenetetrahydrofolate  (cytosol)
   Genes: 353496_._3_._peg_._1246

Genes: 353496_._3_._peg_._1246, 353496_._3_._peg_._1337, 353496_._3_._peg_._1324, 353496_._3_._peg_._954, 353496_._3_._peg_._1388, 353496_._3_._peg_._1351, 353496_._3_._peg_._738